459 (emmaatlls/git_repository_emma): Transport, Outer Membrane Porin
Organism: an organism or community that the file does not name
117 reactions and 7 genes.
The model file names no subsystems; reactions are grouped by the subsystem or pathway that their identifiers have in BiGG, VMH, KEGG or MetaCyc, so a group may be only a fragment of its pathway.

reaction | equation | compartment | EC | gene rule | PMID
Acetate transport via diffusion (extracellular to periplasm) | Acetate [extracellular space] ⇌ Acetate [periplasm] | several | - | FOINLA_00229 or FOINLA_00522 | -
Butanesulfonate transport via diffusion (extracellular to periplasm) | Butanesulfonate [extracellular space] ⇌ Butanesulfonate [periplasm] | several | - | FOINLA_00229 or FOINLA_00522 | -
Butyrate transport via diffusion (extracellular to periplasm) | Butyrate (n-C4:0) [extracellular space] ⇌ Butyrate (n-C4:0) [periplasm] | several | - | FOINLA_00229 or FOINLA_00522 | -
Calcium (Ca+2) transport via diffusion (extracellular to periplasm) | Calcium [extracellular space] ⇌ Calcium [periplasm] | several | 3.6.3.8 | FOINLA_00229 or FOINLA_00522 or FOINLA_05019 | -
Cadmium (Cd+2) transport via diffusion (extracellular to periplasm) | Cadmium [extracellular space] ⇌ Cadmium [periplasm] | several | - | FOINLA_00229 or FOINLA_00522 | -
Chloride (Cl-1) transport via diffusion (extracellular to periplasm) | Chloride [extracellular space] ⇌ Chloride [periplasm] | several | - | FOINLA_00229 or FOINLA_00522 | -
CO2 transport via diffusion (extracellular to periplasm) | CO2 [extracellular space] ⇌ CO2 [periplasm] | several | - | FOINLA_00229 or FOINLA_00522 (can also be spontaneous) | -
Cobalt (Co+2) transport via diffusion (extracellular to periplasm) | Co2+ [extracellular space] ⇌ Co2+ [periplasm] | several | - | FOINLA_00229 or FOINLA_00522 | -
Copper (Cu+2) transport via diffusion (extracellular to periplasm) | Copper [extracellular space] ⇌ Copper [periplasm] | several | - | FOINLA_00229 or FOINLA_00522 | -
Copper (Cu+1) transport via diffusion (extracellular to periplasm) | Cu+ [extracellular space] ⇌ Cu+ [periplasm] | several | - | FOINLA_00229 or FOINLA_00522 | -
Ethanesulfonate transport via diffusion (extracellular to periplasm) | Ethanesulfonate [extracellular space] ⇌ Ethanesulfonate [periplasm] | several | - | FOINLA_00229 or FOINLA_00522 | -
Ethanol transport via diffusion (extracellular to periplasm) | Ethanol [extracellular space] ⇌ Ethanol [periplasm] | several | - | FOINLA_00229 or FOINLA_00522 | -
Iron (II) transport via diffusion (extracellular to periplasm) | Fe2+ [extracellular space] ⇌ Fe2+ [periplasm] | several | - | FOINLA_00229 or FOINLA_00522 or FOINLA_02374 | -
Iron (III) transport via diffusion (extracellular to periplasm) | Iron (Fe3+) [extracellular space] ⇌ Iron (Fe3+) [periplasm] | several | - | FOINLA_00229 or FOINLA_00522 | -
Formate transport via diffusion (extracellular to periplasm) | Formate [extracellular space] ⇌ Formate [periplasm] | several | - | FOINLA_00229 or FOINLA_00522 | -
D-galacturonate transport via diffusion (extracellular to periplasm) | D-Galacturonate [extracellular space] ⇌ D-Galacturonate [periplasm] | several | - | FOINLA_00229 or FOINLA_00522 | -
D-glucuronat transport via diffusion (extracellular to periplasm) | D-Glucuronate [extracellular space] ⇌ D-Glucuronate [periplasm] | several | - | FOINLA_00229 or FOINLA_00522 | -
Glycerol transport via diffusion (extracellular to periplasm) | Glycerol [extracellular space] ⇌ Glycerol [periplasm] | several | - | FOINLA_00229 or FOINLA_00522 | -
H2O transport via diffusion (extracellular to periplasm) | H2O [extracellular space] ⇌ H2O [periplasm] | several | - | FOINLA_00229 or FOINLA_00522 or FOINLA_01945 or FOINLA_01998 (can also be spontaneous) | -
Hydrogen transport via diffusion (extracellular to periplasm) | Hydrogen [extracellular space] ⇌ Hydrogen [periplasm] | several | - | FOINLA_00100 or FOINLA_00229 or FOINLA_00522 | -
Hypoxanthine transport via diffusion (extracellular to periplasm) | Hypoxanthine [extracellular space] ⇌ Hypoxanthine [periplasm] | several | - | FOINLA_00229 or FOINLA_00522 | -
Proton transport via diffusion (extracellular to periplasm) | H+ [extracellular space] ⇌ H+ [periplasm] | several | - | FOINLA_00229 or FOINLA_00522 | -
L-isoleucine transport via diffusion (extracellular to periplasm) | L-Isoleucine [extracellular space] ⇌ L-Isoleucine [periplasm] | several | - | FOINLA_00229 or FOINLA_00522 | -
Isethionate transport via diffusion (extracellular to periplasm) | Isethionic acid [extracellular space] ⇌ Isethionic acid [periplasm] | several | - | FOINLA_00229 or FOINLA_00522 | -
Potassium transport via diffusion (extracellular to periplasm) | Potassium [extracellular space] ⇌ Potassium [periplasm] | several | - | FOINLA_00229 or FOINLA_00522 | -
L-leucine transport via diffusion (extracellular to periplasm) | L-Leucine [extracellular space] ⇌ L-Leucine [periplasm] | several | - | FOINLA_00229 or FOINLA_00522 | -
L-lysine transport via diffusion (extracellular to periplasm) | L-Lysine [extracellular space] ⇌ L-Lysine [periplasm] | several | - | FOINLA_00229 or FOINLA_00522 | -
Methanol transport via diffusion (extracellular to periplasm) | Methanol [extracellular space] ⇌ Methanol [periplasm] | several | - | FOINLA_00229 or FOINLA_00522 (can also be spontaneous) | -
Magnesium (Mg+2) transport via diffusion (extracellular to periplasm) | Magnesium [extracellular space] ⇌ Magnesium [periplasm] | several | - | FOINLA_00229 or FOINLA_00522 | -
Manganese (Mn+2) transport via diffusion (extracellular to periplasm) | Manganese [extracellular space] ⇌ Manganese [periplasm] | several | - | FOINLA_00229 or FOINLA_00522 | -
Molybdate transport via diffusion (extracellular to periplasm) | Molybdate [extracellular space] ⇌ Molybdate [periplasm] | several | - | FOINLA_00229 or FOINLA_00522 | -
Methanesulfonate transport via diffusion (extracellular to periplasm) | Methanesulfonate [extracellular space] ⇌ Methanesulfonate [periplasm] | several | - | FOINLA_00229 or FOINLA_00522 | -
Sodium transport via diffusion (extracellular to periplasm) | Sodium [extracellular space] ⇌ Sodium [periplasm] | several | - | FOINLA_00229 or FOINLA_00522 | -
Ammonia transport via diffusion (extracellular to periplasm) | Ammonium [extracellular space] ⇌ Ammonium [periplasm] | several | - | FOINLA_00229 or FOINLA_00522 (can also be spontaneous) | -
Nickel transport via diffusion (extracellular to periplasm) | Nickel [extracellular space] ⇌ Nickel [periplasm] | several | - | FOINLA_00229 or FOINLA_00522 | -
Nitrite transport via diffusion (extracellular to periplasm) | Nitrite [extracellular space] ⇌ Nitrite [periplasm] | several | - | FOINLA_00229 or FOINLA_00522 | -
Nitrate transport via diffusion (extracellular to periplasm) | Nitrate [extracellular space] ⇌ Nitrate [periplasm] | several | - | FOINLA_00229 or FOINLA_00522 | -
Oxygen transport via diffusion (extracellular to periplasm) | O2 [extracellular space] ⇌ O2 [periplasm] | several | - | none (spontaneous) | -
Phosphate transport via diffusion (extracellular to periplasm) | Phosphate [extracellular space] ⇌ Phosphate [periplasm] | several | - | FOINLA_00229 or FOINLA_00522 | -
Propionate transport via diffusion | Propionate (n-C3:0) [extracellular space] ⇌ Propionate (n-C3:0) [periplasm] | several | - | FOINLA_00229 or FOINLA_00522 | -
Pyruvate transport via diffusion (extracellular to periplasm) | Pyruvate [extracellular space] ⇌ Pyruvate [periplasm] | several | - | FOINLA_00229 or FOINLA_00522 | -
Sulfite transport via diffusion (extracellular to periplasm) | Sulfite [extracellular space] ⇌ Sulfite [periplasm] | several | - | FOINLA_00229 or FOINLA_00522 | -
Sulfate transport via diffusion (extracellular to periplasm) | Sulfate [extracellular space] ⇌ Sulfate [periplasm] | several | - | FOINLA_00229 or FOINLA_00522 | -
Sulfoaceate transport via diffusion (extracellular to periplasm) | Sulfoacetate [extracellular space] ⇌ Sulfoacetate [periplasm] | several | - | FOINLA_00229 or FOINLA_00522 | -
Taurine transport via diffusion (extracellular to periplasm) | Taurine [extracellular space] ⇌ Taurine [periplasm] | several | - | FOINLA_00229 or FOINLA_00522 | -
Thiosulfate transport via diffusion (extracellular to periplasm) | Thiosulfate [extracellular space] ⇌ Thiosulfate [periplasm] | several | - | FOINLA_00229 or FOINLA_00522 | -
L-valine transport via diffusion (extracellular to periplasm) | L-Valine [extracellular space] ⇌ L-Valine [periplasm] | several | - | FOINLA_00229 or FOINLA_00522 | -
Zinc (Zn+2) transport via diffusion (extracellular to periplasm) | Zinc [extracellular space] ⇌ Zinc [periplasm] | several | - | FOINLA_00229 or FOINLA_00522 | -
Boundary reactions, extracellular space, both ways: 2',3'-Cyclic AMP; 2',3'-Cyclic CMP; 2',3'-Cyclic GMP; 2',3'-Cyclic UMP; L-alanine-D-glutamate-meso-2,6-diaminoheptanedioate-D-alanine; 4 Hydroxyphenylacetic acid C8H8O3; N-Acetyl-D-glucosamine; Cis-Aconitate; Adenine; 2-Aminoethylphosphonate; Agmatine; L-Alanine; Arsenite; Citrate; Cellobiose; Chloramphenicol; L-Carnitine; Hydrogen cyanide; Cyanate; L-Cysteine; Cytidine; Decanoate (n-C10:0); Doxorubicin; Fructoselysine; D-Fructose; Fusidic acid; Sn-Glycero-3-phosphocholine; Sn-Glycero-3-phosphoethanolamine; Glycerophosphoglycerol; Sn-Glycero-3-phospho-1-inositol; Glycerophosphoserine; L-Glutamine; Glycine betaine; Glycerol 2-phosphate; Glycine; Guanosine; 3-hydroxycinnamic acid; L-Histidine; L-Homoserine; 3-(3-hydroxy-phenyl)propionate; Hexanoate (n-C6:0); Isocitrate; Indole; L-alanine-L-glutamate; Lactose; D-Mannose; Melibiose; Nitrous oxide; Octanoate (n-C8:0); Phenylacetaldehyde; Phenethylamine; L-Prolinylglycine; L-Proline; Putrescine; D-Ribose; Selenate; Selenite; Sucrose; D-tartrate; Thiocyanate; Thiamin; Thymine; Trehalose; Tetracycline; Urate; Uracil; Urea; L-Xylulose; D-Xylose.

Genes: FOINLA_00229, FOINLA_00522, FOINLA_05019, FOINLA_02374, FOINLA_01945, FOINLA_01998, FOINLA_00100